Chlorocyclohexane and chlorobenzene degradation in Campylobacter concisus (strain 13826)
Subsystem of Path2Models BMID000000141824, a genome-scale metabolic model of Campylobacter concisus (strain 13826). It holds 2 reactions and 1 gene.
The model assigns no subsystems; reactions are grouped by the KEGG pathway of their KEGG reaction, so a group may be only a fragment of its pathway. Arrows are two-way because the pipeline did not curate directions.

- H(+) + H(+) + NADH(2-) + tetrachlorocatechol ⇌ (1R,2S)-3,4,5,6-tetrachlorocyclohexa-3,5-diene-1,2-diol + NAD(+) in the intracellular. R09132 (EC 1.3.1.-), encoded by CCC13826_1654.
- H(+) + H(+) + NADPH + tetrachlorocatechol ⇌ NADP(+) + (1R,2S)-3,4,5,6-tetrachlorocyclohexa-3,5-diene-1,2-diol in the intracellular. R09133 (EC 1.3.1.-), encoded by CCC13826_1654.